TobliquusAS611_SEED_model (emilpaulitz/PCM): NAD/NADH phosphorylation and dephosphorylation
Organism: an organism or community that the file does not name
3 reactions.
The model file names no subsystems; reactions are grouped by the subsystem or pathway that their identifiers have in BiGG, VMH, KEGG or MetaCyc, so a group may be only a fragment of its pathway.

- ATP + NADH -> NADPH + ADP + H+ in the cytosol_0. ATP:NADH 2'-phosphotransferase (EC 2.7.1.86), encoded by unknown gene.
- ATP + NADH -> ADP + H+ in the peroxisome_0. ATP:NADH 2'-phosphotransferase (EC 2.7.1.86), encoded by unknown gene.
- H2O + NADPH <-> NADH + Phosphate in the cytosol_0. RXN-7703 (EC 3.1.3.-), encoded by unknown gene.